Lactobacillus_salivarius (ChildrenGutMicrobialGEMs): Glutathione metabolism
Organism: Ligilactobacillus salivarius
3 reactions.

reaction | equation | compartment | EC | gene rule | PMID
rxn00650: membrane alanyl aminopeptidase | H2O + Cys-Gly <-> Glycine + L-Cysteine | cyrosol | 3.4.11.1 | - | -
rxn00646: L-Glutamate:L-cysteine gamma-ligase (ADP-forming) | ATP + L-Glutamate + L-Cysteine -> H+ + ADP + Phosphate + gamma-Glutamylcysteine | cyrosol | 6.3.2.2 | - | -
rxn00350: glutathione hydralase (periplasmic) | L-Glutamate + Cys-Gly -> H2O + GSH | cyrosol | 2.3.2.2 | unknown gene | -